Lysine degradation - Bradyrhizobium japonicum USDA 6
KEGG pathway bju00310
Organism: Bradyrhizobium japonicum USDA 6 (Prokaryotes > Bacteria > Alphaproteobacteria > Bradyrhizobium)
Genes are placed on KEGG's reference pathway by orthology. The organism may not use every step.
Only part of this genome's gene assignments is listed here.
Class: Metabolism > Amino acid metabolism

[Reactions]
* 5-Oxopentanoate <=> Glutarate. 5-Oxopentanoate + NAD+ + H2O <=> Glutarate + NADH + H+ (R02401, EC 1.2.1.20). Catalysed by succinate-semialdehyde dehydrogenase / glutarate-semialdehyde dehydrogenase: BJ6T_08130, BJ6T_41090, BJ6T_60920, BJ6T_64680.
* Crotonoyl-CoA => (S)-3-Hydroxybutanoyl-CoA. (S)-3-Hydroxybutanoyl-CoA <=> Crotonoyl-CoA + H2O (R03026, EC 4.2.1.17). Catalysed by enoyl-CoA hydratase: BJ6T_67310; 3-hydroxyacyl-CoA dehydrogenase / enoyl-CoA hydratase / 3-hydroxybutyryl-CoA epimerase: BJ6T_74090, BJ6T_87130.
* (S)-3-Hydroxybutanoyl-CoA <=> Acetoacetyl-CoA. (S)-3-Hydroxybutanoyl-CoA + NAD+ <=> Acetoacetyl-CoA + NADH + H+ (R01975, EC 1.1.1.35). Catalysed by 3-hydroxyacyl-CoA dehydrogenase / enoyl-CoA hydratase / 3-hydroxybutyryl-CoA epimerase: BJ6T_74090, BJ6T_87130.
* Acetoacetyl-CoA => Acetyl-CoA. 2 Acetyl-CoA <=> CoA + Acetoacetyl-CoA (R00238, EC 2.3.1.9). Catalysed by acetyl-CoA C-acetyltransferase: BJ6T_02450, BJ6T_15350, BJ6T_19080, BJ6T_35290, BJ6T_44530, BJ6T_58870, BJ6T_59120, BJ6T_68310, BJ6T_74100, BJ6T_84410, BJ6T_87120.
* D-Lysine <=> 6-Amino-2-oxohexanoate (R13034). Catalysed by D-lysine oxidase: BJ6T_55090.
* [Dihydrolipoyllysine-residue succinyltransferase] S-glutaryldihydrolipoyllysine => Glutaryl-CoA. Glutaryl-CoA + Enzyme N6-(dihydrolipoyl)lysine <=> CoA + [Dihydrolipoyllysine-residue succinyltransferase] S-glutaryldihydrolipoyllysine (R02571, EC 2.3.1.61). Catalysed by 2-oxoglutarate dehydrogenase E2 component (dihydrolipoamide succinyltransferase): BJ6T_04200.
* Enzyme N6-(dihydrolipoyl)lysine => Enzyme N6-(lipoyl)lysine. Enzyme N6-(dihydrolipoyl)lysine + NAD+ <=> Enzyme N6-(lipoyl)lysine + NADH + H+ (R07618, EC 1.8.1.4). Catalysed by dihydrolipoyl dehydrogenase: BJ6T_04180, BJ6T_49340.
* Acetoacetate + Butanoyl-CoA => Acetoacetyl-CoA. Butanoyl-CoA + Acetoacetate <=> Butanoic acid + Acetoacetyl-CoA (R01365, EC 2.8.3.9). Catalysed by acetate CoA/acetoacetate CoA-transferase alpha subunit: BJ6T_51560; acetate CoA/acetoacetate CoA-transferase beta subunit: BJ6T_51550.
* 4-Trimethylammoniobutanal => 4-Trimethylammoniobutanoate. 4-Trimethylammoniobutanal + NAD+ + H2O <=> 4-Trimethylammoniobutanoate + NADH + H+ (R03283, EC 1.2.1.3). Catalysed by aldehyde dehydrogenase (NAD+): BJ6T_16890, BJ6T_39500, BJ6T_60890, BJ6T_69460.
